Inositol phosphate metabolism in an organism or community that the file does not name
Subsystem of Model Exported from COBRA Toolbox (duartetorreserick/Genome-scale_metabolic_reconstruction), a genome-scale metabolic model of an organism or community that the file does not name. It holds 14 reactions and 54 genes.
The model file names no subsystems; reactions are grouped by the subsystem or pathway that their identifiers have in BiGG, VMH, KEGG or MetaCyc, so a group may be only a fragment of its pathway.

1. 3.1.3.56-RXN (_3.1.3.56-RXN)
   H2O + D-myo-inositol (1,4,5)-trisphosphate => phosphate + D-myo-inositol (1,4)-bisphosphate  (cytosol)
   Genes: G_PHVUL.003G228700 or G_PHVUL.003G074300 or G_PHVUL.002G005300

2. 3.1.3.57-RXN (_3.1.3.57-RXN)
   H2O + D-myo-inositol (1,4)-bisphosphate => phosphate + 1D-myo-inositol 4-monophosphate  (cytosol)
   Genes: G_PHVUL.002G190600

3. 2.7.1.134-RXN (_2.7.1.134-RXN)
   ATP + D-myo-inositol (3,4,5,6)-tetrakisphosphate => H+ + ADP + D-myo-inositol 1,3,4,5,6-pentakisphosphate  (cytosol)
   Genes: G_PHVUL.003G284100 or G_PHVUL.003G200900 or G_PHVUL.009G113600 or G_PHVUL.007G047700

4. 2.7.1.139-RXN (_2.7.1.139-RXN), EC 2.7.1.159
   ATP + D-myo-inositol (1,3,4)-trisphosphate => H+ + ADP + D-myo-inositol (1,3,4,5)-tetrakisphosphate  (cytosol)
   Genes: G_PHVUL.003G284100 or G_PHVUL.003G200900 or G_PHVUL.009G113600 or G_PHVUL.007G047700 or G_PHVUL.001G232000 or G_PHVUL.002G139700

5. 2.7.1.151-RXN (_2.7.1.151-RXN)
   ATP + D-myo-inositol (1,4,5)-trisphosphate => H+ + ADP + D-myo-inositol (1,4,5,6)-tetrakisphosphate  (cytosol)
   Genes: G_PHVUL.011G214900

6. 1-PHOSPHATIDYLINOSITOL-KINASE-RXN (_1-PHOSPHATIDYLINOSITOL-KINASE-RXN), EC 2.7.1.67
   ATP + a 1-phosphatidyl-1D-myo-inositol => H+ + ADP + a 1-phosphatidyl-1D-myo-inositol 4-phosphate  (cytosol)
   Genes: G_PHVUL.010G114500 or G_PHVUL.003G037500 or G_PHVUL.009G052900 or G_PHVUL.009G149800 or G_PHVUL.009G009000 or G_PHVUL.008G025300 or G_PHVUL.001G117800 or G_PHVUL.006G113400 or G_PHVUL.002G271500 or G_PHVUL.002G299000 or G_PHVUL.002G165100

7. 2.7.1.68-RXN (_2.7.1.68-RXN)
   ATP + a 1-phosphatidyl-1D-myo-inositol 4-phosphate => H+ + ADP + a 1-phosphatidyl-1D-myo-inositol 4,5-bisphosphate  (cytosol)
   Genes: G_PHVUL.010G044000 or G_PHVUL.003G226200 or G_PHVUL.009G157200 or G_PHVUL.009G123000 or G_PHVUL.009G121200 or G_PHVUL.005G026200 or G_PHVUL.011G206300 or G_PHVUL.011G180000 or G_PHVUL.008G138500 or G_PHVUL.008G166900 or G_PHVUL.007G020500 or G_PHVUL.007G152000 or G_PHVUL.007G233500 or G_PHVUL.001G123800 or G_PHVUL.001G181400 or G_PHVUL.006G214700 or G_PHVUL.006G002100 or G_PHVUL.002G250000 or G_PHVUL.002G277600

8. 2.7.1.153-RXN (_2.7.1.153-RXN)
   ATP + a 1-phosphatidyl-1D-myo-inositol 4,5-bisphosphate => H+ + ADP + 1-phosphatidyl-1D-myo-inositol 3,4,5-trisphosphate  (cytosol)

9. 3.1.3.67-RXN (_3.1.3.67-RXN)
   H2O + 1-phosphatidyl-1D-myo-inositol 3,4,5-trisphosphate => phosphate + a 1-phosphatidyl-1D-myo-inositol 4,5-bisphosphate  (cytosol)
   Genes: G_PHVUL.008G036300 or G_PHVUL.007G038300 or G_PHVUL.002G015700

10. 2.7.1.154-RXN (_2.7.1.154-RXN)
   ATP + a 1-phosphatidyl-1D-myo-inositol 4-phosphate => H+ + ADP + a 1-phosphatidyl-1D-myo-inositol 3,4-bisphosphate  (cytosol)

11. 3.1.3.66-RXN (_3.1.3.66-RXN)
   H2O + a 1-phosphatidyl-1D-myo-inositol 3,4-bisphosphate => phosphate + a 1-phosphatidyl-1D-myo-inositol 3-phosphate  (cytosol)
   Genes: G_PHVUL.003G269400 or G_PHVUL.008G097750 or G_PHVUL.008G097800 or G_PHVUL.002G115600

12. 2.7.1.150-RXN (_2.7.1.150-RXN)
   ATP + a 1-phosphatidyl-1D-myo-inositol 3-phosphate => H+ + ADP + 1-phosphatidyl-1D-myo-inositol 3,5-bisphosphate  (cytosol)
   Genes: G_PHVUL.010G123500 or G_PHVUL.003G127000 or G_PHVUL.007G087000 or G_PHVUL.002G092900

13. 1-PHOSPHATIDYLINOSITOL-3-KINASE-RXN (_1-PHOSPHATIDYLINOSITOL-3-KINASE-RXN), EC 2.7.1.137
   ATP + a 1-phosphatidyl-1D-myo-inositol => H+ + ADP + a 1-phosphatidyl-1D-myo-inositol 3-phosphate  (cytosol)
   Genes: G_PHVUL.003G290900 or G_PHVUL.002G070100

14. 2.7.1.149-RXN (_2.7.1.149-RXN)
   ATP + a 1-phosphatidyl-1D-myo-inositol 5-phosphate => H+ + ADP + a 1-phosphatidyl-1D-myo-inositol 4,5-bisphosphate  (cytosol)

Genes: G_PHVUL.003G228700, G_PHVUL.003G074300, G_PHVUL.002G005300, G_PHVUL.010G044000, G_PHVUL.003G226200, G_PHVUL.009G157200, G_PHVUL.009G123000, G_PHVUL.009G121200, G_PHVUL.005G026200, G_PHVUL.011G206300, G_PHVUL.011G180000, G_PHVUL.008G138500, G_PHVUL.008G166900, G_PHVUL.007G020500, G_PHVUL.007G152000, G_PHVUL.007G233500, G_PHVUL.001G123800, G_PHVUL.001G181400, G_PHVUL.006G214700, G_PHVUL.006G002100, G_PHVUL.002G250000, G_PHVUL.002G277600, G_PHVUL.003G284100, G_PHVUL.003G200900, G_PHVUL.009G113600, G_PHVUL.007G047700, G_PHVUL.003G269400, G_PHVUL.008G097750, G_PHVUL.008G097800, G_PHVUL.002G115600, G_PHVUL.010G123500, G_PHVUL.003G127000, G_PHVUL.007G087000, G_PHVUL.002G092900, G_PHVUL.002G190600, G_PHVUL.001G232000, G_PHVUL.002G139700, G_PHVUL.011G214900, G_PHVUL.010G114500, G_PHVUL.003G037500, G_PHVUL.009G052900, G_PHVUL.009G149800, G_PHVUL.009G009000, G_PHVUL.008G025300, G_PHVUL.001G117800, G_PHVUL.006G113400, G_PHVUL.002G271500, G_PHVUL.002G299000, G_PHVUL.002G165100, G_PHVUL.003G290900, G_PHVUL.002G070100, G_PHVUL.008G036300, G_PHVUL.007G038300, G_PHVUL.002G015700